PS (uditakankananonononono/mega27-02-virtual-cell): Transport, Outer Membrane
Organism: an organism or community that the file does not name
77 reactions and 26 genes.
The model file names no subsystems; reactions are grouped by the subsystem or pathway that their identifiers have in BiGG, VMH, KEGG or MetaCyc, so a group may be only a fragment of its pathway.

1. 2-oxobutanoate transport via diffusion (extracellular to periplasm) (2OBUTtex)
   2-Oxobutanoate [extracellular space] ⇌ 2-Oxobutanoate [periplasm]
   Genes: Dsui_0478 or Dsui_1728

2. 3-methylbutanoic acid transport via diffusion (extracellular to periplasm) (3MBtex)
   3-Methylbutanoic acid [extracellular space] ⇌ 3-Methylbutanoic acid [periplasm]
   Genes: Dsui_0478 or Dsui_1728

3. 4-hydroxybenzaldehyde transport via diffusion (extracellular to periplasm) (4HBALDtex)
   4-Hydroxybenzaldehyde [extracellular space] ⇌ 4-Hydroxybenzaldehyde [periplasm]
   Genes: Dsui_0478 or Dsui_1728

4. 4-Hydroxybenzoate transport (extracellular) (4HBZtex)
   4-Hydroxybenzoate [extracellular space] ⇌ 4-Hydroxybenzoate [periplasm]
   Genes: Dsui_0478 or Dsui_1728

5. 6 acetylthiohexanoic acid transport via diffusion  extracellular to periplasm (6ATHAtexi)
   6 acetylthiohexanoic acid [extracellular space] → 6 acetylthiohexanoic acid [periplasm]
   Genes: Dsui_0321

6. Arsenate transporter (extracellular to periplasm) (ASO4tex)
   Arsenate [extracellular space] ⇌ Arsenate [periplasm]
   Genes: Dsui_0478 or Dsui_1728

7. Butanol transport via diffusion (extracellular to periplasm) (BTOHtex)
   Butanol [extracellular space] ⇌ Butanol [periplasm]
   Genes: Dsui_0478 or Dsui_1728

8. Benzyl alcohol transport via diffusion (extraorganism to periplasm) (BZALCtex)
   Benzyl alcohol [periplasm] ⇌ Benzyl alcohol [extracellular space]
   Genes: Dsui_0478 or Dsui_1728

9. Benzaldehyde transport via diffusion (Extra-organism to periplasm) (BZALtex)
   Benzaldehyde [periplasm] ⇌ Benzaldehyde [extracellular space]
   Genes: Dsui_0478 or Dsui_1728

10. Benzoate transport via diffusion (extracellular to periplasm) (BZtex)
   Benzoate [extracellular space] ⇌ Benzoate [periplasm]
   Genes: Dsui_0478 or Dsui_1728

11. Chloramphenicol transport via TolC system (CMtpp)
   Chloramphenicol [periplasm] + H+ [periplasm] → Chloramphenicol [extracellular space] + H+ [cytosol]
   Genes: (Dsui_0405 and Dsui_3181 and Dsui_3182) or (Dsui_1398 and Dsui_1399 and Dsui_1400) or (Dsui_1872 and Dsui_3182 and Dsui_3183)

12. Cromate transport via diffusion (extracellular to periplasm) (CRO4tex)
   Chromate [extracellular space] ⇌ Chromate [periplasm]
   Genes: Dsui_0478 or Dsui_1728

13. Cupper transport via ton system  extracellular (CU2tonex)
   Copper [extracellular space] + H+ [periplasm] → Copper [periplasm] + H+ [cytosol]
   Genes: Dsui_0036 and Dsui_0482 and Dsui_1254 and Dsui_1682

14. Fatty acid (dodecanoate) transport via facilitated irreversible diffusion (extracellular to periplasm) (DDCAtexi)
   Dodecanoate (n-C12:0) [extracellular space] → Dodecanoate (n-C12:0) [periplasm]
   Genes: Dsui_0321

15. Doxorubicin transport via TolC system (DOXRBCNtpp)
   Doxorubicin [periplasm] + H+ [periplasm] → Doxorubicin [extracellular space] + H+ [cytosol]
   Genes: Dsui_0405 and Dsui_3181 and Dsui_3182

16. Ferric-dicitrate transport via ton system (extracellular) (FE3DCITtonex)
   Fe(III)dicitrate [extracellular space] + H+ [periplasm] → Fe(III)dicitrate [periplasm] + H+ [cytosol]
   Genes: (Dsui_0482 and Dsui_0529 and Dsui_1682) or (Dsui_0036 and Dsui_0482 and Dsui_0529 and Dsui_1682) or (Dsui_0036 and Dsui_0482 and Dsui_0922 and Dsui_1682) or (Dsui_0482 and Dsui_0922 and Dsui_1684 and Dsui_3314) or (Dsui_0482 and Dsui_0922 and Dsui_3314 and Dsui_3316)

17. Fe-enterobactin transport via ton system (extracellular) (FEENTERtonex)
   Fe-enterobactin [extracellular space] + H+ [periplasm] → Fe-enterobactin [periplasm] + H+ [cytosol]
   Genes: (Dsui_0482 and Dsui_1682) or (Dsui_0482 and Dsui_1684 and Dsui_3314) or (Dsui_0482 and Dsui_3266 and Dsui_3316) or (Dsui_0482 and Dsui_3314 and Dsui_3316) or (Dsui_0036 and Dsui_0482 and Dsui_1682 and Dsui_1922)

18. Fusidic acid transport via TolC system (FUSAtpp)
   Fusidic acid [periplasm] + H+ [periplasm] → Fusidic acid [extracellular space] + H+ [cytosol]
   Genes: Dsui_0405 and Dsui_3181 and Dsui_3182

19. Guanine transport via diffusion (extracellular to periplasm) (GUAtex)
   Guanine [extracellular space] ⇌ Guanine [periplasm]
   Genes: Dsui_0478 or Dsui_1728

20. Hexadecanoate transport via facilitated irreversible diffusion (extracellular to periplasm) (HDCAtexi)
   Hexadecanoate (n-C16:0) [extracellular space] → Hexadecanoate (n-C16:0) [periplasm]
   Genes: Dsui_0321

21. Hexadecenoate transport via facilitated irreversible diffusion (extracellular to periplasm) (HDCEAtexi)
   Hexadecenoate (n-C16:1) [extracellular space] → Hexadecenoate (n-C16:1) [periplasm]
   Genes: Dsui_0321

22. Isobutyrate transport via diffusion (extracellular to periplasm) (IBTtex)
   Isobutyrate [extracellular space] ⇌ Isobutyrate [periplasm]
   Genes: Dsui_0478 or Dsui_1728

23. L-cysteate transport via ABC system  (extracellular to periplasm) (LCYSTtex)
   L-Cysteate [extracellular space] ⇌ L-Cysteate [periplasm]
   Genes: Dsui_0478 or Dsui_1728

24. Linoleic acid  n C182  transport periplasm (LNLCtexi)
   Linoleic acid (all cis C18:2) n-6 [extracellular space] → Linoleic acid (all cis C18:2) n-6 [periplasm]
   Genes: Dsui_0321

25. Nonanoate transport via diffusion  extracellular to periplasm (NONAtexi)
   Nonanoate [extracellular space] → Nonanoate [periplasm]
   Genes: Dsui_0321

26. Octadecanoate transport via facilitated irreversible diffusion (extracellular to periplasm) (OCDCAtexi)
   Octadecanoate (n-C18:0) [extracellular space] → Octadecanoate (n-C18:0) [periplasm]
   Genes: Dsui_0321

27. Octadecenoate (n-C18:1) transport via facilitated irreversible diffusion (extracellular to periplasm) (OCDCEAtexi)
   Octadecenoate (n-C18:1) [extracellular space] → Octadecenoate (n-C18:1) [periplasm]
   Genes: Dsui_0321

28. Oxalate:Formate antiporter (extracellular to periplasm) (OXFOtex)
   Oxalate [extracellular space] ⇌ Oxalate [periplasm]
   Genes: Dsui_0478 or Dsui_1728

29. 1  Phenyldecanoic acid transport via diffusion  extracellular to periplasm (PHEDCAtexi)
   10 Phenyldecanoic acid [extracellular space] → 10 Phenyldecanoic acid [periplasm]
   Genes: Dsui_0321

30. Heme ton dependend transport system  extracellular to periplasm (PHEMEtonex)
   H+ [periplasm] + Protoheme [extracellular space] → H+ [cytosol] + Protoheme [periplasm]
   Genes: Dsui_0036 and Dsui_0482 and Dsui_1680 and Dsui_1682

31. 9 Phenylnonanoic acid transport via diffusion  extracellular to periplasm (PHENONAtexi)
   9 Phenylnonanoic acid [extracellular space] → 9 Phenylnonanoic acid [periplasm]
   Genes: Dsui_0321

32. Pentanoate transport via diffusion (extracellular to periplasm) (PTAtex)
   Pentanoate [extracellular space] ⇌ Pentanoate [periplasm]
   Genes: Dsui_0478 or Dsui_1728

33. 6E  Octadec 6 enoic acid transport via facilitated irreversible diffusion  extracellular to periplasm (PTSLAtexi)
   Petroselaidic acid [extracellular space] → Petroselaidic acid [periplasm]
   Genes: Dsui_0321

34. Salmochelin S4 Fe III transport via ton system extracellular (SALCHS4FEtonex)
   H+ [periplasm] + Salmochelin-S4-Fe-III [extracellular space] → H+ [cytosol] + Salmochelin-S4-Fe-III [periplasm]
   Genes: (Dsui_0482 and Dsui_1682) or (Dsui_0482 and Dsui_1660 and Dsui_1682) or (Dsui_0482 and Dsui_1682 and Dsui_1922) or (Dsui_0482 and Dsui_1684 and Dsui_3314) or (Dsui_0482 and Dsui_3314 and Dsui_3316) or (Dsui_0482 and Dsui_1684 and Dsui_2130 and Dsui_3314) or (Dsui_0482 and Dsui_2866 and Dsui_3314 and Dsui_3316)

35. Siroheme ton dependend transport system  extracellular to periplasm (SHEMEtonex)
   H+ [periplasm] + Siroheme [extracellular space] → H+ [cytosol] + Siroheme [periplasm]
   Genes: Dsui_0036 and Dsui_0482 and Dsui_1680 and Dsui_1682

36. Toluene  outer membrane porin transport (TOLtex)
   Toluene [extracellular space] ⇌ Toluene [periplasm]
   Genes: Dsui_0478 or Dsui_1728

37. Tetradecanoate transport via facilitated irreversible diffusion (extracellular to periplasm) (TTDCAtexi)
   Tetradecanoate (n-C14:0) [extracellular space] → Tetradecanoate (n-C14:0) [periplasm]
   Genes: Dsui_0321

38. Tetradecenoate transport via facilitated irreversible diffusion (extracellular to periplasm) (TTDCEAtexi)
   Tetradecenoate (n-C14:1) [extracellular space] → Tetradecenoate (n-C14:1) [periplasm]
   Genes: Dsui_0321

39. Tetracycline transport via TolC system (TTRCYCtpp)
   H+ [periplasm] + Tetracycline [periplasm] → H+ [cytosol] + Tetracycline [extracellular space]
   Genes: (Dsui_0405 and Dsui_3181 and Dsui_3182) or (Dsui_1398 and Dsui_1399 and Dsui_1400) or (Dsui_1872 and Dsui_3182 and Dsui_3183)

40. Vacenic acid  transport via  extracellular to periplasm (VACCtex)
   Vaccenic acid [extracellular space] → Vaccenic acid [periplasm]
   Genes: Dsui_0321

41. Novobiocin transport via diffusion (extracellular to periplasm) (NOVBCNtex)
   Novobiocin [extracellular space] ⇌ Novobiocin [periplasm]
   Genes: none (spontaneous)

42. Novobiocin transport via TolC system (NOVBCNtpp)
   H+ [periplasm] + Novobiocin [periplasm] → H+ [cytosol] + Novobiocin [extracellular space]
   Genes: Dsui_0405 and Dsui_3181 and Dsui_3182

Boundary reactions, extracellular space, both ways: 1,3-Propanediol; 4 Hydroxypentanoate; 5-Aminopentanoate; Silver; L alaninylhistidine; L alaninylleucine; L alaninylthreonine; L alaninyltryptophan; Ampicillin; L-Carnosine; Catechol; Trans-Cinnamate; D Leucine; D-Lysine; D Tyrosine; D Valine; L glycinylglutamine; L glycinylglutamate; Glycylglycine; L Glycinylmethionine; Glycylphenylalanine; L glycinylserine; Bicarbonate; L histidinylglycine; L histidinylhistidine; Leucylleucine; 5-Methylcytosine; M-Xylene; Diphosphate; P-methyltoluene.

Boundary reactions, periplasm, leaves the system: Cellulose (n=4 repeating units).

Boundary reactions, periplasm, both ways: 3 Hydroxy 4 acetylthiobutanoic acid; Indole 3 acetate.

Boundary reactions, extracellular space, leaves the system: Maltose; 2 4 6 Trinitrotoluene.

Genes: Dsui_0478, Dsui_1728, Dsui_0321, Dsui_0405, Dsui_3181, Dsui_3182, Dsui_1398, Dsui_1399, Dsui_1400, Dsui_1872, Dsui_3183, Dsui_0036, Dsui_0482, Dsui_1254, Dsui_1682, Dsui_0529, Dsui_0922, Dsui_1684, Dsui_3314, Dsui_3316, Dsui_3266, Dsui_1922, Dsui_1680, Dsui_1660, Dsui_2130, Dsui_2866